Organism: Homo sapiens
Category: Metabolic

Summary:
A triglyceride (TG, triacylglycerol, TAG, or triacylglyceride) is an ester derived from glycerol and three fatty acids. Triglycerides are the main constituents of body fat in humans and other animals, as well as vegetable fat. They are also present in the blood to enable the bidirectional transference of adipose fat and blood glucose from the liver, and are a major component of human skin oils. (Wikipedia) De novo biosynthesis of triglycerides is also known as the phosphatidic acid pathway, and it is mainly associated with the liver and adipose tissue. All membrane-localized enzymes are coloured dark green in the image. First, dihydroxyacetone phosphate (or glycerone phosphate) from glycolysis is used by the cytosolic enzyme glycerol-3-phosphate dehydrogenase [NAD(+)] to synthesize sn-glycerol 3-phosphate. Second, the mitochondrial outer membrane enzyme glycerol-3-phosphate acyltransferase esterifies an acyl-group to the sn-1 position of sn-glycerol 3-phosphate to form 1-acyl-sn-glycerol 3-phosphate (lysophosphatidic acid or LPA). The next three steps are localized to the endoplasmic reticulum membrane. The enzyme 1-acyl-sn-glycerol-3-phosphate acyltransferase converts LPA into phosphatidic acid (1,2-diacyl-sn-glycerol 3-phosphate) by esterifying an acyl-group to the sn-2 position of the glycerol backbone. Next, magnesium-dependent phosphatidate phosphatase catalyzes the conversion of phosphatidic acid into diacylglycerol. Last, the enzyme diacylglycerol O-acyltransferase synthesizes triacylglycerol from diacylglycerol and a fatty acyl-CoA.

Reactions and transport:
1. NADH + Dihydroxyacetone phosphate + Hydrogen Ion => NAD + Glycerol 3-phosphate; enzyme: Glycerol-3-phosphate dehydrogenase [NAD(+)], cytoplasmic (GPD1)
2. Eicosanoyl-CoA + Glycerol 3-phosphate => Coenzyme A + LPA(20:0/0:0); enzyme: Glycerol-3-phosphate acyltransferase 1, mitochondrial (GPAM)
3. LPA(20:0/0:0) + Docosanoyl-CoA => Coenzyme A + PA(20:0/22:0); enzyme: 1-acyl-sn-glycerol-3-phosphate acyltransferase alpha (AGPAT1)
4. Water + PA(20:0/22:0) => Phosphate + DG(20:0/22:0/0:0); enzyme: Phosphatidate phosphatase LPIN1 (LPIN1)
5. Docosahexaenoyl-CoA + DG(20:0/22:0/0:0) => Coenzyme A + TG(20:0/22:0/22:6(4Z,7Z,10Z,13Z,16Z,19Z)); enzyme: Diacylglycerol O-acyltransferase 1 (DGAT1)

Linked pathways:
Glycolysis via Dihydroxyacetone phosphate

Proteins:
Glycerol-3-phosphate acyltransferase 1, mitochondrial (GPAM, Q9HCL2); Glycerol-3-phosphate dehydrogenase [NAD(+)], cytoplasmic (GPD1, P21695); 1-acyl-sn-glycerol-3-phosphate acyltransferase alpha (AGPAT1, Q99943); Diacylglycerol O-acyltransferase 1 (DGAT1, O75907); Phosphatidate phosphatase LPIN1 (LPIN1, Q14693)

Metabolites:
Coenzyme A; DG(20:0/22:0/0:0); Dihydroxyacetone phosphate; Docosahexaenoyl-CoA; Docosanoyl-CoA; Eicosanoyl-CoA; Glycerol 3-phosphate; Hydrogen Ion; LPA(20:0/0:0); NAD; NADH; PA(20:0/22:0); Phosphate; TG(20:0/22:0/22:6(4Z,7Z,10Z,13Z,16Z,19Z)); Water

References:
PMID 18238778, PMID 21873652, PMID 16214399, PMID 8944226, PMID 24549054, PMID 7772607, PMID 14702039, PMID 17974005

Pathway: De Novo Triacylglycerol Biosynthesis TG(20:0/22:0/22:6(4Z,7Z,10Z,13Z,16Z,19Z)) (SMP0018997, PW019872)